One subsystem of Mus musculus (SchroederLabWSU/ecMMU1868-TPS), a genome-scale metabolic model of Mus musculus: 45 reactions and 34 genes.

1. 2-Aminoacrylate sulfotransferase
   2-Aminoacrylic Acid + NADPH + 3'-Phosphoadenylyl Sulfate → L-Cysteic Acid + NADP+ + Adenosine 3,5-Bismonophosphate  (cytoplasm)
   Genes: Sult1a1

2. L-Cysteate:2-oxoglutarate aminotransferase, EC 2.6.1.1
   L-Cysteic Acid + 2-Oxoglutarate ⇌ 3-Sulfonatopyruvate + L-Glutamate  (cytoplasm)
   Genes: Got1

3. L-sulfolactate dehydrogenase (NAD+), EC 1.1.1.310
   NAD+ + (S)-3-Sulfonatolactate ⇌ 3-Sulfonatopyruvate + H+ + NADH  (cytoplasm)
   Genes: Mdh1 or Mdh1b

4. Cysteine transaminase, EC 2.6.1.1, 2.6.1.3
   2-Oxoglutarate + L-Cysteine ⇌ L-Glutamate + 3-Mercaptopyruvate  (cytoplasm)
   Genes: Got1

5. 2-keto-4-methylthiobutyrate transamination, EC 2.6.1.5, 2.6.1.57
   2-Keto-4-Methylthiobutyrate + L-Glutamate ⇌ 2-Oxoglutarate + L-Methionine  (cytoplasm)

6. 3-sulfino-alanine transaminase (irreversible), EC 2.6.1.1
   3-Sulfino-L-Alanine + 2-Oxoglutarate + H+ → 3-Sulfinopyruvate + L-Glutamate  (cytoplasm)
   Genes: Got1

7. 3-sulfinopyruvate hydrolase (spotaneous reaction), EC 3.13.1
   3-Sulfinopyruvate + H2O → H+ + Pyruvate + Sulfite  (cytoplasm)

8. L-Cysteine L-homocysteine-lyase (deaminating) Cysteine metabolism EC:4.4.1.1
   L-Cysteine + H2O ⇌ Hydrosulfide + H+ + Ammonium + Pyruvate  (cytoplasm)
   Genes: Cth

9. L-Serine hydro-lyase (adding homocysteine) Glycine, serine and threonine metabolism EC:4.2.1.22
   Hydrosulfide + H+ + L-Serine → L-Cysteine + H2O  (cytoplasm)
   Genes: Cbs

10. Glutathione:cystine oxidoreductase, EC 1.8.4.4
   L-Cystine + 2 Reduced Glutathione ⇌ 2 L-Cysteine + Glutathione Disulfide (Oxidized Glutathione)  (cytoplasm)

11. 3-mercaptolactate:cysteine reductase
   L-Cysteine + 3-Mercaptolactate + NAD+ → H+ + 3-Mercaptolactate-Cysteine Disulfide + NADH  (cytoplasm)

12. NADPH:CoA-glutathione oxidoreductase EC:1.8.1.9, EC 1.8.1.10
   2 L-Cysteine + NADP+ ⇌ L-Cystine + H+ + NADPH  (cytoplasm)
   Genes: Txnrd2 or Txnrd1

13. L-Cysteine:NAD+ Oxidoreductase;
   L-Cystine + H+ + NADH → 2 L-Cysteine + NAD+  (cytoplasm)

14. Formation of sulfocysteine
   L-Cysteine + H+ + Sulfite ⇌ S-Sulfo-L-Cysteine  (cytoplasm)

15. Formation of Homocystine
   L-Homocystine + 2 Reduced Glutathione ⇌ Glutathione Disulfide (Oxidized Glutathione) + 2 L-Homocysteine  (cytoplasm)

16. Methionine synthase, EC 2.1.1.13
   5-Methyltetrahydrofolate + L-Homocysteine → H+ + L-Methionine + 5,6,7,8-Tetrahydrofolate  (cytoplasm)
   Genes: Mtr

17. Methionine adenosyltransferase, EC 2.5.1.6
   ATP + H2O + L-Methionine → S-Adenosyl-L-Methionine + Orthophosphate + Diphosphate  (cytoplasm)
   Genes: Mat1a or (Mat2b and Mat2a)

18. Histamine N-Methyltransferase
   S-Adenosyl-L-Methionine + 5,6,7,8-Tetrahydrofolate → 5-Methyltetrahydrofolate + S-Adenosyl-L-Homocysteine  (cytoplasm)
   Genes: Hnmt

19. Adenosylhomocysteinase, EC 3.3.1.1
   S-Adenosyl-L-Homocysteine + H2O ⇌ Adenosine + L-Homocysteine  (cytoplasm)
   Genes: Ahcy or Ahcyl1

20. Arylesterase, EC 3.4.22.40
   Homocysteine Thiolactone + H2O ⇌ H+ + L-Homocysteine  (cytoplasm)

21. Cystathionine beta synthase, EC 4.2.1.22
   L-Homocysteine + L-Serine → L-Cystathionine + H2O  (cytoplasm)
   Genes: Cbs

22. Cystathionine g lyase, EC 4.4.1.1
   L-Cystathionine + H2O → 2-Oxobutanoate + L-Cysteine + Ammonium  (cytoplasm)
   Genes: Cth

23. S-Adenosyl-L-Methionine:Sarcosine N-Methyltransferase
   S-Adenosyl-L-Homocysteine + N,N-Dimethylglycine + H+ → S-Adenosyl-L-Methionine + Sarcosine  (cytoplasm)
   Genes: Sardh or Dmgdh

24. N-Acyl-Aliphatic-L-Amino Acid Amidohydrolase, EC 3.5.1.14
   N-Acetylmethionine + H2O ⇌ Acetate + L-Methionine  (cytoplasm)
   Genes: Acy1

25. Methionine Transaminase
   L-Methionine + Pyruvate ⇌ 4-Methyl-Thio-Oxo-Butyrate + L-Alanine  (cytoplasm)

26. Methionine Decarboxylase
   4-Methyl-Thio-Oxo-Butyrate + H+ → 3-Methyl-Thio-Propionate + CO2  (cytoplasm)

27. L-Methionine oxidase, EC 1.4.3.2
   H2O + L-Methionine + Oxygen → 2-Keto-4-Methylthiobutyrate + Hydrogen Peroxide + Ammonium  (cytoplasm)
   Genes: Il4i1b or Il4i1

28. Sulfite oxidase, EC 1.8.2.1
   2 Ferricytochrome C [mitochondrion] + H2O [cytoplasm] + Sulfite [cytoplasm] → 2 Ferrocytochrome C [mitochondrion] + 2 H+ [cytoplasm] + Sulfate [cytoplasm]
   Genes: Suox

29. 3-Mercaptopyruvate:cyanide sulfurtransferase Cysteine metabolism EC:2.8.1.2
   H+ + 3-Mercaptopyruvate + Sulfite → Thiosulfate + Pyruvate  (cytoplasm)
   Genes: Mpst or Tst

30. 3-Mercaptopyruvate:Cyanide Sulfurtransferase
   3-Mercaptopyruvate + Sulfite → Pyruvate + Thiosulfate  (cytoplasm)
   Genes: Mpst or Tst

31. 3-Mercaptolactate:NAD+ oxidoreductase irreversible, EC 1.1.1.27
   H+ + 3-Mercaptopyruvate + NADH ⇌ 3-Mercaptolactate + NAD+  (cytoplasm)
   Genes: Ldhal6b or (Ldhb and Ldha) or Uevld or Ldhc or Ldhb or Ldha

32. 3-mercaptopyruvate sulfurtransferase, EC 2.8.1.2
   Hydrogen Cyanide + 3-Mercaptopyruvate → H+ + Pyruvate + Thiocyanate  (cytoplasm)
   Genes: Mpst

33. 3-sulfino-alanine transaminase (irreversible), mitochondrial, EC 2.6.1.1
   3-Sulfino-L-Alanine + 2-Oxoglutarate + H+ → 3-Sulfinopyruvate + L-Glutamate  (mitochondrion)
   Genes: Got2

34. 3-sulfinopyruvate hydrolase (spotaneous reaction), mitochondrial, EC 3.13.1
   3-Sulfinopyruvate + H2O → H+ + Pyruvate + Sulfite  (mitochondrion)

35. Sulfite:oxygen oxidoreductase Sulfur metabolism EC:1.8.3.1
   H2O + Oxygen + Sulfite → Hydrogen Peroxide + Sulfate  (mitochondrion)
   Genes: Suox

36. L-sulfolactate transport (cytosol to extracellular)
   (S)-3-Sulfonatolactate [cytoplasm] → (S)-3-Sulfonatolactate [extracellular]

37. Putrescine:oxygen oxidoreductase (deaminating) Urea cycle and metabolism of amino groups EC:1.4.3.6, EC 1.4.3.10, 1.4.3.22
   H2O + Oxygen + Putrescine → 4-Aminobutanal + Hydrogen Peroxide + Ammonium  (extracellular)
   Genes: Aoc1

38. Amino-Acid N-Acetyltransferase, EC 2.3.1.1
   Acetyl Coenzyme A + L-Methionine ⇌ N-Acetylmethionine + CoA + H+  (mitochondrion)
   Genes: Nags

39. Amino-Acid N-Acetyltransferase
   Acetyl Coenzyme A + L-Cysteine ⇌ N-Acetyl-L-Cysteine + CoA + H+  (mitochondrion)
   Genes: Nags

40. Hypotaurine Oxidase, Extracellular
   2 Hypotaurine + Oxygen → 2 Taurine  (extracellular)

41. Acireductone Synthase (Homo Sapiens)
   2,3-Diketo-5-Methylthio-1-Phosphopentane + H2O → 1,2-Dihydroxy-5-(Methylthio)Pent-1-En-3-One + H+ + Orthophosphate  (cytoplasm)

42. Acireductone dioxygenase, EC 1.13.11.54
   1,2-Dihydroxy-5-(Methylthio)Pent-1-En-3-One + Oxygen → 2-Keto-4-Methylthiobutyrate + Formate + H+  (cytoplasm)

43. L-serine deaminase, EC 4.3.1.15, 4.3.1.17, 4.3.1.19
   L-Serine → Ammonium + Pyruvate  (cytoplasm)
   Genes: Sds

44. 5- (Methylthio)-2, 3-Dioxopentyl-Phosphate Phosphohydrolase (Isomerizing)
   2,3-Diketo-5-Methylthio-1-Phosphopentane + H2O → 1,2-Dihydroxy-5-(Methylthio)Pent-1-En-3-One + Orthophosphate  (cytoplasm)
   Genes: Enoph1

45. 1, 2-Dihydroxy-5- (Methylthio)Pent-1-En-3-One:Oxygen Oxidoreductase (Formate-Forming)
   1,2-Dihydroxy-5-(Methylthio)Pent-1-En-3-One + Oxygen → 2-Keto-4-Methylthiobutyrate + Formate + 2 H+  (cytoplasm)
   Genes: Adi1

Genes: Sult1a1, Got1, Got2, Ldhal6b, Ldhb, Ldha, Uevld, Ldhc, Mpst, Mat1a, Mat2b, Mat2a, Mtr, Mdh1, Mdh1b, Suox, Txnrd2, Txnrd1, Cth, Cbs, Aoc1, Tst, Nags, Acy1, Sds, Ahcy, Ahcyl1, Hnmt, Sardh, Dmgdh, Enoph1, Adi1, Il4i1b, Il4i1

Subsystem: Methionine and cysteine metabolism